KBase model GCF_000270305.1: Methane metabolism
Organism: Clostridium sp. SY8519
3 reactions and 4 genes.
The model file names no subsystems; reactions are grouped by the subsystem or pathway that their identifiers have in BiGG, VMH, KEGG or MetaCyc, so a group may be only a fragment of its pathway.

reaction | equation | compartment | EC | gene rule | PMID
ATP:D-fructose-6-phosphate 1-phosphotransferase | ATP + D-fructose-6-phosphate <-> ADP + H+ + D-fructose-1,6-bisphosphate | cytosol | 2.7.1.11 | CXIVA_RS02665 | -
D-Fructose-1,6-bisphosphate 1-phosphohydrolase | H2O + D-fructose-1,6-bisphosphate -> Phosphate + D-fructose-6-phosphate | cytosol | 3.1.3.11 | CXIVA_RS02770 | -
D-fructose-1,6-bisphosphate D-glyceraldehyde-3-phosphate-lyase (glycerone-phosphate-forming) | D-fructose-1,6-bisphosphate <-> Glycerone-phosphate + Glyceraldehyde3-phosphate | cytosol | 4.1.2.13 | CXIVA_RS08085 and CXIVA_RS07875 | -